Pathway: beta-Alanine metabolism - Citrobacter freundii complex sp. CFNIH3
KEGG pathway cfq00410
Organism: Citrobacter freundii complex sp. CFNIH3 (Prokaryotes > Bacteria > Enterobacteria > Citrobacter)
Projected from a reference pathway through KEGG orthologs, so not all of it need apply to this organism.
Class: Metabolism > Metabolism of other amino acids

[Reactions]
- Propenoyl-CoA <=> 3-Hydroxypropionyl-CoA. 3-Hydroxypropionyl-CoA <=> Propenoyl-CoA + H2O (R03045, EC 4.2.1.17). Catalysed by 3-hydroxyacyl-CoA dehydrogenase / enoyl-CoA hydratase / 3-hydroxybutyryl-CoA epimerase: fadJ (C2U38_17185); 3-hydroxyacyl-CoA dehydrogenase / enoyl-CoA hydratase / 3-hydroxybutyryl-CoA epimerase / enoyl-CoA isomerase: fadB (C2U38_25365).
- beta-Alanine <=> 3-Oxopropanoate. beta-Alanine + 2-Oxoglutarate <=> 3-Oxopropanoate + L-Glutamate (R00908, EC 2.6.1.19). Catalysed by 4-aminobutyrate aminotransferase: C2U38_13035; 4-aminobutyrate aminotransferase / (S)-3-amino-2-methylpropionate transaminase / 5-aminovalerate transaminase: C2U38_19300.
- beta-Alanine => Pantothenate. ATP + (R)-Pantoate + beta-Alanine <=> AMP + Diphosphate + Pantothenate (R02473, EC 6.3.2.1). Catalysed by pantoate--beta-alanine ligase: C2U38_04035.
- L-Aspartate => beta-Alanine. L-Aspartate <=> beta-Alanine + CO2 (R00489, EC 4.1.1.11). Catalysed by aspartate 1-decarboxylase: panD (C2U38_04030).
- 5,6-Dihydrouracil <=> Uracil. 5,6-Dihydrouracil + NAD+ <=> Uracil + NADH + H+ (R00977, EC 1.3.1.1). Catalysed by dihydropyrimidine dehydrogenase (NAD+) subunit PreT: C2U38_16235; dihydropyrimidine dehydrogenase (NAD+) subunit PreA: C2U38_16240.
- Spermidine => 1,3-Diaminopropane + 4-Aminobutyraldehyde. Spermidine + Oxygen + H2O <=> 1,3-Diaminopropane + 4-Aminobutyraldehyde + Hydrogen peroxide (R01914, EC 1.5.99.6). Catalysed by spermidine dehydrogenase: C2U38_13050.
- 4-Aminobutyraldehyde => 4-Aminobutanoate. 4-Aminobutyraldehyde + NAD+ + H2O <=> 4-Aminobutanoate + NADH + H+ (R02549, EC 1.2.1.19). Catalysed by aminobutyraldehyde dehydrogenase: patD (C2U38_11815).
